Pathway: Pyrimidine metabolism - Mucilaginibacter sp. KACC 22063
KEGG pathway muci00240
Organism: Mucilaginibacter sp. KACC 22063 (Prokaryotes > Bacteria > Bacteroidota > Mucilaginibacter)
Genes are placed on KEGG's reference pathway by orthology. The organism may not use every step.
Only part of this genome's gene assignments is listed here.
Class: Metabolism > Nucleotide metabolism

## Reactions
L-Glutamine => Carbamoyl phosphate. 2 ATP + L-Glutamine + HCO3- + H2O <=> 2 ADP + Orthophosphate + L-Glutamate + Carbamoyl phosphate (R00575, EC 6.3.5.5). Catalysed by carbamoyl-phosphate synthase large subunit: carB (PQ461_00620); carbamoyl-phosphate synthase small subunit: carA (PQ461_17555).
UMP <=> UDP. ATP + UMP <=> ADP + UDP (R00158, EC 2.7.4.22). Catalysed by uridylate kinase: pyrH (PQ461_19675).
dCTP => dUTP. dCTP + H2O <=> dUTP + Ammonia (R02325, EC 3.5.4.13). Catalysed by dCTP deaminase: dcd (PQ461_00550).
